One subsystem of AGORA2 Staphylococcus hominis subsp hominis ZBW5, a genome-scale metabolic model of Staphylococcus hominis subsp hominis ZBW5, version 2.01: 171 reactions and 60 genes (part 2 of 2).

reaction | equation | compartment | EC | gene rule | PMID
isohexadecanoyl-phosphatidate cytidylyltransferase | CTP + H+ + 1,2-diisohexadecanoyl-sn-glycerol 3-phosphate (14-methyl-pentadecanoyl, iso-C16) => CDP-1,2-diisohexadecanoylglycerol (14-methyl-pentadecanoyl, iso-C16) + Diphosphate | cytosol | 2.7.7.41 | WP_017174605.1 or A11W_RS0100465 | -
isohexadecanoyl-CDPdiacylglycerolsn-glycerol-3-phosphate 3-phosphatidyltransferase | CDP-1,2-diisohexadecanoylglycerol (14-methyl-pentadecanoyl, iso-C16) + Glycerol 3-phosphate => CMP + H+ + Phosphatidylglycerophosphate (14-methylpentadecanoyl, iso-C16) | cytosol | 2.7.8.5 | A11W_RS0100575 or WP_017174623.1 | -
isoheptadecanoyl-glycerol-3-phosphate O-acyltransferase | Glycerol 3-phosphate + fa11coa, Iso-C17:0 CoA Isoheptadecanoyl-CoA => 1-isoheptadecanoyl-sn-glycerol 3-phosphate (15-methyl-hexadecanoyl, iso-C17) + CoA | cytosol | 2.3.1.15 | A11W_RS0100895 and A11W_RS0100305 | -
isoheptadecanoyl-1-acylglycerol-3-phosphate O-acyltransferase | 1-isoheptadecanoyl-sn-glycerol 3-phosphate (15-methyl-hexadecanoyl, iso-C17) + fa11coa, Iso-C17:0 CoA Isoheptadecanoyl-CoA => CoA + 1,2-diisoheptadecanoyl-sn-glycerol 3-phosphate (15-methyl-hexadecanoyl, iso-C17) | cytosol | 2.3.1.51 | WP_017176102.1 or A11W_RS0109795 | -
isoheptadecanoyl-phosphatidate cytidylyltransferase | CTP + H+ + 1,2-diisoheptadecanoyl-sn-glycerol 3-phosphate (15-methyl-hexadecanoyl, iso-C17) => CDP-1,2-diisoheptadecanoylglycerol (15-methyl-hexadecanoyl, iso-C17) + Diphosphate | cytosol | 2.7.7.41 | A11W_RS0100465 or WP_017174605.1 | -
isoheptadecanoyl-CDPdiacylglycerolsn-glycerol-3-phosphate 3-phosphatidyltransferase | CDP-1,2-diisoheptadecanoylglycerol (15-methyl-hexadecanoyl, iso-C17) + Glycerol 3-phosphate => CMP + H+ + Phosphatidylglycerophosphate (15-methyl-hexadecanoyl, iso-C17) | cytosol | 2.7.8.5 | A11W_RS0100575 or WP_017174623.1 | -
isoheptadecanoyl-Phosphatidylglycerophosphate phosphohydrolase | H2O + Phosphatidylglycerophosphate (15-methyl-hexadecanoyl, iso-C17) => Phosphatidylglycerol (15-methyl-hexadecanoyl, iso-C17) + phosphate | cytosol | 3.1.3.27 | - | -
isoheptadecanoyl-CDPdiacylglycerol-serine O-phosphatidyltransferase | CDP-1,2-diisoheptadecanoylglycerol (15-methyl-hexadecanoyl, iso-C17) + L-serine => CMP + H+ + Phosphatidylserine (15-methyl-hexadecanoyl, iso-C17) | cytosol | 2.7.8.8 | - | -
isoheptadecanoyl-phosphatidylserine decarboxylase | H+ + Phosphatidylserine (15-methyl-hexadecanoyl, iso-C17) => CO2 + Phosphatidylethanolamine (15-methyl-hexadecanoyl, iso-C17) | cytosol | 4.1.1.65 | - | -
isoheptadecanoyl-phosphatidic acid phosphatase | H2O + 1,2-diisoheptadecanoyl-sn-glycerol 3-phosphate (15-methyl-hexadecanoyl, iso-C17) => 1,2-Diisoheptadecanoyl-sn-glycerol + phosphate | cytosol | 3.1.3.4 | - | -
isoheptadecanoyl-Diacylglycerol kinase | 1,2-Diisoheptadecanoyl-sn-glycerol + ATP => ADP + H+ + 1,2-diisoheptadecanoyl-sn-glycerol 3-phosphate (15-methyl-hexadecanoyl, iso-C17) | cytosol | 2.7.1.107 | A11W_RS0110495 or WP_029376821.1 or WP_017175239.1 | -
glycerol-3-phosphate cytidylyltransferase | CTP + Glycerol 3-phosphate + H+ => CDPglycerol + Diphosphate | cytosol | 2.7.7.39 | A11W_RS0109165 or WP_017176012.1 | -
Glycerol-3-Phosphate Dehydrogenase (NAD) | Glycerol 3-phosphate + NAD+ <=> Dihydroxyacetone phosphate + H+ + NADH | cytosol | 1.1.1.94 | A11W_RS0110915 or A11W_RS0110915 | -
Alkaline Phosphatase | Dihydroxyacetone phosphate + H2O => glycerone + phosphate | cytosol | 3.1.3.1 | A11W_RS0105765 or WP_017175469.1 or uptA [WP_002448460.1] | -
glycerol-3-phosphate dehydrogenase (NADP) | Glycerol 3-phosphate + NADP+ => Dihydroxyacetone phosphate + H+ + NADPH | cytosol | 1.1.1.94 | A11W_RS0110915 or A11W_RS0110915 | -
glycerol-3-phosphate dehydrogenase (ubiquinone-8) | Glycerol 3-phosphate + Ubiquinone-8 => Dihydroxyacetone phosphate + Ubiquinol-8 | cytosol | 1.1.99.5 | WP_017174637.1 or WP_017176289.1 | -
glycerol-3-phosphate dehydrogenase (menaquinone-8) | Glycerol 3-phosphate + Menaquinone 8 => Dihydroxyacetone phosphate + Menaquinol 8 | cytosol | 1.1.99.5 | A11W_RS0100665 | -
glycerol-3-phosphate dehydrogenase (demethylmenaquinone-8) | 2-Demethylmenaquinone 8 + Glycerol 3-phosphate => 2-Demethylmenaquinol 8 + Dihydroxyacetone phosphate | cytosol | 1.1.99.5 | A11W_RS0100665 | -
glycerol 3 phosphate dehydrogenase FAD irreversible | FAD + Glycerol 3-phosphate => Dihydroxyacetone phosphate + FADH2 | cytosol | - | A11W_RS0100665 or (WP_017176289.1 or WP_017174637.1) | -
Glycerophosphodiester glycerophosphohydrolase | Glycerophosphodiester + H2O <=> Glycerol 3-phosphate + H+ + alcohol | cytosol | - | WP_017176108.1 | -
Phosphatidylserine syntase (n-C18:0) | CDP-1,2-dioctadecanoylglycerol + L-serine => CMP + H+ + phosphatidylserine (dioctadecanoyl, n-C18:0) | cytosol | 2.7.8.8 | - | -
Phosphatidylserine decarboxylase (n-C18:0) | H+ + phosphatidylserine (dioctadecanoyl, n-C18:0) => CO2 + phosphatidylethanolamine (dioctadecanoyl, n-C18:0) | cytosol | 4.1.1.65 | - | -
anteisopentadecanoyl-UDP-glucosyltransferase (monoglucosyl) | 1,2-Dianteisopentadecanoyl-sn-glycerol + UDPglucose <=> H+ + Monoglucosyl-1,2 dianteisopentadecanoylglycerol + UDP | cytosol | - | A11W_RS0107905 | -
anteisopentadecanoyl-UDP-glucosyltransferase (diglucosyl) | Monoglucosyl-1,2 dianteisopentadecanoylglycerol + UDPglucose <=> Diglucosyl-1,2 dianteisopentadecanoylglycerol + H+ + UDP | cytosol | - | A11W_RS0107905 | -
apolipoprotein N acyl transferase | Acetyl-CoA + H2O + 2,3,4,5-Tetrahydrodipicolinate <=> N Acetyl L 2 amino 6 oxopimelate + CoA | cytosol | 2.3.1.- | 1185421.3.1514.peg | -
CTP:D-fructose-6-phosphate 1-phosphotransferase | CTP + D-Fructose 6-phosphate <=> CDP + D-Fructose 1,6-bisphosphate + H+ | cytosol | - | A11W_RS0104985 or A11W_RS0104990 or WP_017175351.1 | -
1,2-Diacyl-3-beta-D-galactosyl-sn-glycerol acylhydrolase | D-Galactosyldiacylglycerol + 2 H2O <=> Galactosylglycerol + 2 R total + 2 H+ | cytosol | - | A11W_RS0101225 | -
diacylglycerol kinase (n-C12:0) | 1,2-Diacyl-sn-glycerol (didodecanoyl, n-C12:0) + ATP => ADP + H+ + 1,2-didodecanoyl-sn-glycerol 3-phosphate | cytosol | 2.7.1.107 | WP_029376821.1 or WP_017175239.1 or A11W_RS0110495 | -
diacylglycerol kinase (n-C14:0) | 1,2-Diacyl-sn-glycerol (ditetradecanoyl, n-C14:0) + ATP => ADP + H+ + 1,2-ditetradecanoyl-sn-glycerol 3-phosphate | cytosol | 2.7.1.107 | WP_029376821.1 or WP_017175239.1 or A11W_RS0110495 | -
diacylglycerol kinase (n-C14:1) | 1,2-Diacyl-sn-glycerol (ditetradec-7-enoyl, n-C14:1) + ATP => ADP + H+ + 1,2-ditetradec-7-enoyl-sn-glycerol 3-phosphate | cytosol | 2.7.1.107 | WP_017175239.1 or WP_029376821.1 or A11W_RS0110495 | -
diacylglycerol kinase (n-C16:0) | 1,2-Diacyl-sn-glycerol (dihexadecanoyl, n-C16:0) + ATP => ADP + H+ + 1,2-dihexadecanoyl-sn-glycerol 3-phosphate | cytosol | 2.7.1.107 | WP_017175239.1 or WP_029376821.1 or A11W_RS0110495 | -
diacylglycerol kinase (n-C16:1) | 1,2-Diacyl-sn-glycerol (dihexadec-9-enoyl, n-C16:1) + ATP => ADP + H+ + 1,2-dihexadec-9-enoyl-sn-glycerol 3-phosphate | cytosol | 2.7.1.107 | WP_029376821.1 or WP_017175239.1 or A11W_RS0110495 | -
diacylglycerol kinase (n-C18:0) | 1,2-Diacyl-sn-glycerol (dioctadecanoyl, n-C18:0) + ATP => ADP + H+ + 1,2-dioctadecanoyl-sn-glycerol 3-phosphate | cytosol | 2.7.1.107 | WP_017175239.1 or WP_029376821.1 or A11W_RS0110495 | -
diacylglycerol kinase (n-C18:1) | 1,2-Diacyl-sn-glycerol (dioctadec-11-enoyl, n-C18:1) + ATP => ADP + H+ + 1,2-dioctadec-11-enoyl-sn-glycerol 3-phosphate | cytosol | 2.7.1.107 | A11W_RS0110495 or WP_029376821.1 or WP_017175239.1 | -
Ethanolamine-Phosphate Cytidylyltransferase | (2-Aminoethyl)phosphonate + CTP + H+ => CMP-2-aminoethylphosphonate + Diphosphate | cytosol | 2.7.7.14 | A11W_RS0110375 | -
Glycerol 1,2-cyclic phosphate 2-glycerophosphohydrolase | Glycerol 1,2-cyclic phosphate + H2O <=> DL-Glyceryl 1-phosphate | cytosol | - | WP_017176108.1 | -
Glycerophosphodiester Phosphodiesterase (Glycerophosphocholine) | sn-Glycero-3-phosphocholine + H2O => Choline + Glycerol 3-phosphate + H+ | cytosol | 3.1.4.2, 3.1.4.46 | (A11W_RS0109825 or WP_017175729.1 or A11W_RS0107435 or A11W_RS0106680 or WP_017175845.1 or WP_000958858.1) or A11W_RS0108150 or WP_017176108.1 | -
Choline dehydrogenase (NADP) | Choline + NADP+ <=> betaine aldehyde + H+ + NADPH | cytosol | - | WP_017174783.1 or WP_017175067.1 or WP_017175378.1 | -
Choline Kinase | ATP + Choline => ADP + choline phosphate(1-) + H+ | cytosol | 2.7.1.32 | A11W_RS0109395 or WP_002488601.1 | -
anteisopentadecanoyl-Diacylglycerol kinase | 1,2-Dianteisopentadecanoyl-sn-glycerol + ATP => ADP + H+ + 1,2-dianteisopentadecanoyl-sn-glycerol 3-phosphate (12-methyl-tetradecanoyl, anteiso-C15) | cytosol | 2.7.1.107 | A11W_RS0110495 or WP_017175239.1 or WP_029376821.1 | -
isohexadecanoyl-Diacylglycerol kinase | 1,2-Diisohexadecanoyl-sn-glycerol + ATP => ADP + H+ + 1,2-diisohexadecanoyl-sn-glycerol 3-phosphate (14-methyl-pentadecanoyl, iso-C16) | cytosol | 2.7.1.107 | WP_017175239.1 or WP_029376821.1 or A11W_RS0110495 | -
isopentadecanoyl-Diacylglycerol kinase | 1,2-Diisopentadecanoyl-sn-glycerol + ATP => ADP + H+ + 1,2-diisopentadecanoyl-sn-glycerol 3-phosphate (13-methyl-tetradecanoyl, iso-C15) | cytosol | 2.7.1.107 | A11W_RS0110495 or WP_029376821.1 or WP_017175239.1 | -
isotetradecanoyl-Diacylglycerol kinase | 1,2-Diisotetradecanoyl-sn-glycerol + ATP => ADP + H+ + 1,2-diisotetradecanoyl-sn-glycerol 3-phosphate (12-methyl-tridecanoyl, iso-C14) | cytosol | 2.7.1.107 | A11W_RS0110495 or WP_017175239.1 or WP_029376821.1 | -
Lysolecithin 2,3-acylmutase | 2-Acyl-Sn-Glycero-3-Phosphocholine <=> lysophosphatidylcholine | cytosol | - | A11W_RS0109665 or A11W_RS0106090 or WP_017176080.1 | -
Lysophospholipase L1 (2-acylglycerophosphoethanolamine, n-C12:0) | 1-Acyl-sn-glycero-3-phosphoethanolamine (n-C12:0) + H2O => laurate + sn-Glycero-3-phosphoethanolamine + H+ | cytosol | 3.1.1.5 | WP_002448832.1 or A11W_RS0100670 or WP_017174743.1 or A11W_RS0111355 or WP_017176356.1 or A11W_RS0101275 | -
Glycerophosphodiester phosphodiesterase (Glycerophosphoethanolamine) | sn-Glycero-3-phosphoethanolamine + H2O => Ethanolamine + Glycerol 3-phosphate + H+ | cytosol | 3.1.4.46 | (WP_017175845.1 or WP_000958858.1 or A11W_RS0107435 or A11W_RS0106680 or WP_017175729.1 or A11W_RS0109825) or A11W_RS0108150 or WP_017176108.1 | -
Lysophospholipase L1 (2-acylglycerophosphoethanolamine, n-C14:0) | 1-Acyl-sn-glycero-3-phosphoethanolamine (n-C14:0) + H2O => sn-Glycero-3-phosphoethanolamine + H+ + tetradecanoate (n-C14:0) | cytosol | 3.1.1.5 | A11W_RS0100670 or WP_002448832.1 or A11W_RS0101275 or A11W_RS0111355 or WP_017176356.1 or WP_017174743.1 | -
Lysophospholipase L1 (2-acylglycerophosphoethanolamine, n-C14:1) | 1-Acyl-sn-glycero-3-phosphoethanolamine (n-C14:1) + H2O => sn-Glycero-3-phosphoethanolamine + H+ + tetradecenoate (n-C14:1) | cytosol | 3.1.1.5 | A11W_RS0101275 or WP_017176356.1 or A11W_RS0111355 or WP_017174743.1 or A11W_RS0100670 or WP_002448832.1 | -
Lysophospholipase L1 (2-acylglycerophosphoethanolamine, n-C16:0) | 1-Acyl-sn-glycero-3-phosphoethanolamine (n-C16:0) + H2O => sn-Glycero-3-phosphoethanolamine + H+ + Hexadecanoate (n-C16:0) | cytosol | 3.1.1.5 | A11W_RS0101275 or WP_017174743.1 or WP_017176356.1 or A11W_RS0111355 or WP_002448832.1 or A11W_RS0100670 | -
Lysophospholipase L1 (2-acylglycerophosphoethanolamine, n-C16:1) | 1-Acyl-sn-glycero-3-phosphoethanolamine (n-C16:1) + H2O => sn-Glycero-3-phosphoethanolamine + H+ + Hexadecenoate (n-C16:1) | cytosol | 3.1.1.5 | A11W_RS0101275 or WP_017176356.1 or A11W_RS0111355 or WP_017174743.1 or A11W_RS0100670 or WP_002448832.1 | -
Lysophospholipase L1 (2-acylglycerophosphoethanolamine, n-C18:0) | 1-Acyl-sn-glycero-3-phosphoethanolamine (n-C18:0) + H2O => sn-Glycero-3-phosphoethanolamine + H+ + octadecanoate (n-C18:0) | cytosol | 3.1.1.5 | WP_002448832.1 or A11W_RS0100670 or WP_017174743.1 or A11W_RS0111355 or WP_017176356.1 or A11W_RS0101275 | -
Lysophospholipase L1 (2-acylglycerophosphoethanolamine, n-C18:1) | 1-Acyl-sn-glycero-3-phosphoethanolamine (n-C18:1) + H2O => sn-Glycero-3-phosphoethanolamine + H+ + octadecenoate (n-C18:1) | cytosol | 3.1.1.5 | WP_017174743.1 or WP_017176356.1 or A11W_RS0111355 or A11W_RS0101275 or WP_002448832.1 or A11W_RS0100670 | -
Lysophospholipase L1 (2-acylglycerophosphoglycerol, n-C12:0) | 1-Acyl-sn-glycero-3-phosphoglycerol (n-C12:0) + H2O => laurate + Glycerophosphoglycerol + H+ | cytosol | 3.1.1.5 | WP_002448832.1 or A11W_RS0100670 or A11W_RS0101275 or WP_017174743.1 or WP_017176356.1 or A11W_RS0111355 | -
Glycerophosphodiester phosphodiesterase (Glycerophosphoglycerol) | Glycerophosphoglycerol + H2O => Glycerol 3-phosphate + Glycerol + H+ | cytosol | 3.1.4.46 | (A11W_RS0107435 or A11W_RS0106680 or WP_017175845.1 or WP_000958858.1 or A11W_RS0109825 or WP_017175729.1) or A11W_RS0108150 | -
Lysophospholipase L1 (2-acylglycerophosphoglycerol, n-C14:0) | 1-Acyl-sn-glycero-3-phosphoglycerol (n-C14:0) + H2O => Glycerophosphoglycerol + H+ + tetradecanoate (n-C14:0) | cytosol | 3.1.1.5 | WP_017174743.1 or WP_017176356.1 or A11W_RS0111355 or A11W_RS0101275 or WP_002448832.1 or A11W_RS0100670 | -
Lysophospholipase L1 (2-acylglycerophosphoglycerol, n-C14:1) | 1-Acyl-sn-glycero-3-phosphoglycerol (n-C14:1) + H2O => Glycerophosphoglycerol + H+ + tetradecenoate (n-C14:1) | cytosol | 3.1.1.5 | WP_002448832.1 or A11W_RS0100670 or WP_017174743.1 or A11W_RS0111355 or WP_017176356.1 or A11W_RS0101275 | -
Lysophospholipase L1 (2-acylglycerophosphoglycerol, n-C16:0) | 1-Acyl-sn-glycero-3-phosphoglycerol (n-C16:0) + H2O => Glycerophosphoglycerol + H+ + Hexadecanoate (n-C16:0) | cytosol | 3.1.1.5 | WP_017174743.1 or A11W_RS0111355 or WP_017176356.1 or A11W_RS0101275 or WP_002448832.1 or A11W_RS0100670 | -
Lysophospholipase L1 (2-acylglycerophosphoglycerol, n-C16:1) | 1-Acyl-sn-glycero-3-phosphoglycerol (n-C16:1) + H2O => Glycerophosphoglycerol + H+ + Hexadecenoate (n-C16:1) | cytosol | 3.1.1.5 | WP_002448832.1 or A11W_RS0100670 or WP_017174743.1 or A11W_RS0111355 or WP_017176356.1 or A11W_RS0101275 | -
Lysophospholipase L1 (2-acylglycerophosphoglycerol, n-C18:0) | 1-Acyl-sn-glycero-3-phosphoglycerol (n-C18:0) + H2O => Glycerophosphoglycerol + H+ + octadecanoate (n-C18:0) | cytosol | 3.1.1.5 | WP_002448832.1 or A11W_RS0100670 or A11W_RS0101275 or WP_017174743.1 or A11W_RS0111355 or WP_017176356.1 | -
Lysophospholipase L1 (2-acylglycerophosphoglycerol, n-C18:1) | 1-Acyl-sn-glycero-3-phosphoglycerol (n-C18:1) + H2O => Glycerophosphoglycerol + H+ + octadecenoate (n-C18:1) | cytosol | 3.1.1.5 | WP_017174743.1 or A11W_RS0111355 or WP_017176356.1 or A11W_RS0101275 or WP_002448832.1 or A11W_RS0100670 | -
Lysophospholipase L2 (2-acylglycerophosphotidate, n-C12:0) | 2-dodecanoyl-sn-glycerol 3-phosphate + H2O => laurate + Glycerol 3-phosphate + 2 H+ | cytosol | 3.1.1.5 | A11W_RS0101275 or WP_017176356.1 or A11W_RS0111355 or WP_017174743.1 or A11W_RS0100670 or WP_002448832.1 | -
Lysophospholipase L2 (2-acylglycerophosphotidate, n-C14:0) | 2-tetradecanoyl-sn-glycerol 3-phosphate + H2O => Glycerol 3-phosphate + 2 H+ + tetradecanoate (n-C14:0) | cytosol | 3.1.1.5 | WP_002448832.1 or A11W_RS0100670 or WP_017174743.1 or A11W_RS0111355 or WP_017176356.1 or A11W_RS0101275 | -
Lysophospholipase L2 (2-acylglycerophosphotidate, n-C14:1) | 2-tetradec-7-enoyl-sn-glycerol 3-phosphate + H2O => Glycerol 3-phosphate + 2 H+ + tetradecenoate (n-C14:1) | cytosol | 3.1.1.5 | WP_017174743.1 or A11W_RS0111355 or WP_017176356.1 or A11W_RS0101275 or WP_002448832.1 or A11W_RS0100670 | -
Lysophospholipase L2 (2-acylglycerophosphotidate, n-C16:0) | 2-hexadecanoyl-sn-glycerol 3-phosphate + H2O => Glycerol 3-phosphate + 2 H+ + Hexadecanoate (n-C16:0) | cytosol | 3.1.1.5 | A11W_RS0100670 or WP_002448832.1 or A11W_RS0111355 or WP_017176356.1 or WP_017174743.1 or A11W_RS0101275 | -
Lysophospholipase L2 (2-acylglycerophosphotidate, n-C16:1) | 2-hexadec-9-enoyl-sn-glycerol 3-phosphate + H2O => Glycerol 3-phosphate + 2 H+ + Hexadecenoate (n-C16:1) | cytosol | 3.1.1.5 | WP_002448832.1 or A11W_RS0100670 or WP_017174743.1 or A11W_RS0111355 or WP_017176356.1 or A11W_RS0101275 | -
Lysophospholipase L2 (2-acylglycerophosphotidate, n-C18:0) | 2-octadecanoyl-sn-glycerol 3-phosphate + H2O => Glycerol 3-phosphate + 2 H+ + octadecanoate (n-C18:0) | cytosol | 3.1.1.5 | WP_017174743.1 or WP_017176356.1 or A11W_RS0111355 or A11W_RS0101275 or WP_002448832.1 or A11W_RS0100670 | -
Lysophospholipase L2 (2-acylglycerophosphotidate, n-C18:1) | 2-octadec-11-enoyl-sn-glycerol 3-phosphate + H2O => Glycerol 3-phosphate + 2 H+ + octadecenoate (n-C18:1) | cytosol | 3.1.1.5 | A11W_RS0101275 or WP_017176356.1 or A11W_RS0111355 or WP_017174743.1 or A11W_RS0100670 or WP_002448832.1 | -
Lysophospholipase L2 (2-acylglycerophosphoethanolamine, n-C12:0) | 2-Acyl-sn-glycero-3-phosphoethanolamine (n-C12:0) + H2O => laurate + sn-Glycero-3-phosphoethanolamine + H+ | cytosol | 3.1.1.5 | A11W_RS0100670 or WP_002448832.1 or A11W_RS0111355 or WP_017176356.1 or WP_017174743.1 or A11W_RS0101275 | -
Lysophospholipase L2 (2-acylglycerophosphoethanolamine, n-C14:0) | 2-Acyl-sn-glycero-3-phosphoethanolamine (n-C14:0) + H2O => sn-Glycero-3-phosphoethanolamine + H+ + tetradecanoate (n-C14:0) | cytosol | 3.1.1.5 | A11W_RS0100670 or WP_002448832.1 or A11W_RS0101275 or WP_017176356.1 or A11W_RS0111355 or WP_017174743.1 | -
Lysophospholipase L2 (2-acylglycerophosphoethanolamine, n-C14:1) | 2-Acyl-sn-glycero-3-phosphoethanolamine (n-C14:1) + H2O => sn-Glycero-3-phosphoethanolamine + H+ + tetradecenoate (n-C14:1) | cytosol | 3.1.1.5 | WP_002448832.1 or A11W_RS0100670 or WP_017174743.1 or WP_017176356.1 or A11W_RS0111355 or A11W_RS0101275 | -
Lysophospholipase L2 (2-acylglycerophosphoethanolamine, n-C16:0) | 2-Acyl-sn-glycero-3-phosphoethanolamine (n-C16:0) + H2O => sn-Glycero-3-phosphoethanolamine + H+ + Hexadecanoate (n-C16:0) | cytosol | 3.1.1.5 | WP_002448832.1 or A11W_RS0100670 or A11W_RS0101275 or WP_017174743.1 or A11W_RS0111355 or WP_017176356.1 | -
Lysophospholipase L2 (2-acylglycerophosphoethanolamine, n-C16:1) | 2-Acyl-sn-glycero-3-phosphoethanolamine (n-C16:1) + H2O => sn-Glycero-3-phosphoethanolamine + H+ + Hexadecenoate (n-C16:1) | cytosol | 3.1.1.5 | WP_017176356.1 or A11W_RS0111355 or WP_017174743.1 or A11W_RS0101275 or A11W_RS0100670 or WP_002448832.1 | -
Lysophospholipase L2 (2-acylglycerophosphoethanolamine, n-C18:0) | 2-Acyl-sn-glycero-3-phosphoethanolamine (n-C18:0) + H2O => sn-Glycero-3-phosphoethanolamine + H+ + octadecanoate (n-C18:0) | cytosol | 3.1.1.5 | A11W_RS0101275 or A11W_RS0111355 or WP_017176356.1 or WP_017174743.1 or A11W_RS0100670 or WP_002448832.1 | -
Lysophospholipase L2 (2-acylglycerophosphoethanolamine, n-C18:1) | 2-Acyl-sn-glycero-3-phosphoethanolamine (n-C18:1) + H2O => sn-Glycero-3-phosphoethanolamine + H+ + octadecenoate (n-C18:1) | cytosol | 3.1.1.5 | WP_002448832.1 or A11W_RS0100670 or A11W_RS0101275 or WP_017174743.1 or A11W_RS0111355 or WP_017176356.1 | -
Lysophospholipase L2 (2-acylglycerophosphoglycerol, n-C12:0) | 2-Acyl-sn-glycero-3-phosphoglycerol (n-C12:0) + H2O => laurate + Glycerophosphoglycerol + H+ | cytosol | 3.1.1.5 | WP_002448832.1 or A11W_RS0100670 or WP_017174743.1 or A11W_RS0111355 or WP_017176356.1 or A11W_RS0101275 | -
Lysophospholipase L2 (2-acylglycerophosphoglycerol, n-C14:0) | 2-Acyl-sn-glycero-3-phosphoglycerol (n-C14:0) + H2O => Glycerophosphoglycerol + H+ + tetradecanoate (n-C14:0) | cytosol | 3.1.1.5 | A11W_RS0101275 or A11W_RS0111355 or WP_017176356.1 or WP_017174743.1 or A11W_RS0100670 or WP_002448832.1 | -
Lysophospholipase L2 (2-acylglycerophosphoglycerol, n-C14:1) | 2-Acyl-sn-glycero-3-phosphoglycerol (n-C14:1) + H2O => Glycerophosphoglycerol + H+ + tetradecenoate (n-C14:1) | cytosol | 3.1.1.5 | A11W_RS0100670 or WP_002448832.1 or A11W_RS0111355 or WP_017176356.1 or WP_017174743.1 or A11W_RS0101275 | -
Lysophospholipase L2 (2-acylglycerophosphoglycerol, n-C16:0) | 2-Acyl-sn-glycero-3-phosphoglycerol (n-C16:0) + H2O => Glycerophosphoglycerol + H+ + Hexadecanoate (n-C16:0) | cytosol | 3.1.1.5 | WP_002448832.1 or A11W_RS0100670 or WP_017174743.1 or WP_017176356.1 or A11W_RS0111355 or A11W_RS0101275 | -
Lysophospholipase L2 (2-acylglycerophosphoglycerol, n-C16:1) | 2-Acyl-sn-glycero-3-phosphoglycerol (n-C16:1) + H2O => Glycerophosphoglycerol + H+ + Hexadecenoate (n-C16:1) | cytosol | 3.1.1.5 | A11W_RS0100670 or WP_002448832.1 or WP_017176356.1 or A11W_RS0111355 or WP_017174743.1 or A11W_RS0101275 | -
Lysophospholipase L2 (2-acylglycerophosphoglycerol, n-C18:0) | 2-Acyl-sn-glycero-3-phosphoglycerol (n-C18:0) + H2O => Glycerophosphoglycerol + H+ + octadecanoate (n-C18:0) | cytosol | 3.1.1.5 | A11W_RS0101275 or WP_017174743.1 or A11W_RS0111355 or WP_017176356.1 or WP_002448832.1 or A11W_RS0100670 | -
Lysophospholipase L2 (2-acylglycerophosphoglycerol, n-C18:1) | 2-Acyl-sn-glycero-3-phosphoglycerol (n-C18:1) + H2O => Glycerophosphoglycerol + H+ + octadecenoate (n-C18:1) | cytosol | 3.1.1.5 | A11W_RS0100670 or WP_002448832.1 or A11W_RS0111355 or WP_017176356.1 or WP_017174743.1 or A11W_RS0101275 | -
Phosphoethanolamine Cytidyltransferase | CTP + O-phosphonatoethanaminium(1-) + H+ => CDP-ethanolamine(1-) + Diphosphate | cytosol | 2.7.7.14 | A11W_RS0110375 | -
Alkyl Acylglycerol Phosphoethanolamine Transferase | 1-alkyl 2-acylglycerol + CDP-ethanolamine(1-) + H+ => 1-alkyl 2-acylglycerol 3-phosphoethanolamine + CMP + H2O | cytosol | - | WP_017174540.1 or A11W_RS0100065 | -
S-Adenosyl-L-Methionine:Ethanolamine-Phosphate N-Methyltransferase | S-Adenosyl-L-methionine + O-phosphonatoethanaminium(1-) <=> N-methylethanolaminium phosphate(1-) + S-Adenosyl-L-homocysteine + H+ | cytosol | 2.1.1.103 | WP_017174960.1 | -

Subsystem: Glycerophospholipid metabolism